Pathway: Selenocompound metabolism - Janthinobacterium sp. 17J80-10
KEGG pathway jaj00450
Organism: Janthinobacterium sp. 17J80-10 (Prokaryotes > Bacteria > Betaproteobacteria > Janthinobacterium)
Genes are placed on KEGG's reference pathway by orthology. The organism may not use every step.
Class: Metabolism > Metabolism of other amino acids

Reactions:
  L-Selenocysteine => L-Alanine + Hydrogen selenide. L-Selenocysteine + Reduced acceptor <=> Hydrogen selenide + L-Alanine + Acceptor (R03599, EC 4.4.1.16). Catalysed by cysteine desulfurase / selenocysteine lyase: EKL02_06970.
  Hydrogen selenide => Selenophosphoric acid. ATP + Hydrogen selenide + H2O <=> AMP + Selenophosphoric acid + Orthophosphate (R03595, EC 2.7.9.3). Catalysed by selenide, water dikinase: selD (EKL02_07885).
  Selenate => Adenylyl selenate. ATP + Selenate <=> Diphosphate + Adenylyl selenate (R04929, EC 2.7.7.4). Catalysed by sulfate adenylyltransferase subunit 1: EKL02_08170; sulfate adenylyltransferase subunit 2: cysD (EKL02_08175).
  L-Selenocystathionine => Selenohomocysteine. L-Selenocystathionine + H2O <=> Selenohomocysteine + Ammonia + Pyruvate (R04941, EC 4.4.1.13). Catalysed by cysteine-S-conjugate beta-lyase: EKL02_08940.
  Selenohomocysteine => L-Selenomethionine. Selenohomocysteine + 5-Methyltetrahydropteroyltri-L-glutamate <=> L-Selenomethionine + Tetrahydropteroyltri-L-glutamate (R09365, EC 2.1.1.13). Catalysed by 5-methyltetrahydrofolate--homocysteine methyltransferase: metH (EKL02_02545).
  L-Selenomethionine => Selenomethionyl-tRNA(Met). ATP + L-Selenomethionine + tRNA(Met) <=> AMP + Diphosphate + Selenomethionyl-tRNA(Met) (R04773, EC 6.1.1.10). Catalysed by methionyl-tRNA synthetase: EKL02_08370.
  Selenite => Hydrogen selenide. Hydrogen selenide + 3 NADP+ + 3 H2O <=> Selenite + 3 NADPH + 5 H+ (R03596, EC 1.8.1.9). Catalysed by thioredoxin reductase (NADPH): EKL02_06790, trxB (EKL02_11750), EKL02_13910.
  Methylselenic acid => Methaneselenol. 2 NADPH + 2 H+ + Methylselenic acid <=> 2 NADP+ + 2 H2O + Methaneselenol (R09372, EC 1.8.1.9). Catalysed by thioredoxin reductase (NADPH): EKL02_06790, trxB, EKL02_13910.
